Salinibacter ruber DSM 13855 SEED model (ModelSEED/ProjectNotebooks): Deoxyribose and Deoxynucleoside Catabolism
Organism: Salinibacter ruber DSM 13855
6 reactions and 5 genes.

- Phosphate + H+ + Deoxyadenosine <-> Adenine + deoxyribose-1-phosphate in the cytosol. Deoxyadenosine:orthophosphate ribosyltransferase (EC 2.4.2.1), encoded by (peg.2017) or (peg.641).
- deoxyribose-1-phosphate <-> deoxyribose-5-phosphate in the cytosol. 2-Deoxy-D-ribose 1-phosphate 1,5-phosphomutase (EC 5.4.2.7), encoded by peg.1879.
- deoxyribose-5-phosphate <-> Acetaldehyde + Glyceraldehyde3-phosphate in the cytosol. 2-Deoxy-D-ribose-5-phosphate acetaldehyde-lyase (EC 4.1.2.4), encoded by peg.1147.
- ADP + deoxyribose-5-phosphate <-> ATP + Thyminose in the cytosol. Deoxyribokinase (EC 2.7.1.15), encoded by peg.703.
- Phosphate + H+ + Deoxyguanosine <-> Guanine + deoxyribose-1-phosphate in the cytosol. Deoxyguanosine:orthophosphate ribosyltransferase (EC 2.4.2.1), encoded by (peg.2017) or (peg.641).
- Ribose 1-phosphate <-> ribose-5-phosphate in the cytosol. D-Ribose 1,5-phosphomutase (EC 5.4.2.2), encoded by peg.1879.